Monobactam biosynthesis - Halomonas sp. TD01
KEGG pathway hbp00261
Organism: Halomonas sp. TD01 (Prokaryotes > Bacteria > other Gammaproteobacteria > Halomonas)
The steps and any description are KEGG's general ones. This genome's genes are matched to them by orthology.
Class: Metabolism > Biosynthesis of other secondary metabolites

[Reactions]
* L-Aspartate => 4-Phospho-L-aspartate. ATP + L-Aspartate <=> ADP + 4-Phospho-L-aspartate (R00480, EC 2.7.2.4). Catalysed by aspartate kinase: HPTD01_415.
* Sulfate => Adenylyl sulfate. ATP + Sulfate <=> Diphosphate + Adenylyl sulfate (R00529, EC 2.7.7.4). Catalysed by bifunctional enzyme CysN/CysC: HPTD01_2472; sulfate adenylyltransferase subunit 1: HPTD01_2555; sulfate adenylyltransferase subunit 2: HPTD01_2471, HPTD01_2554.
* Pyruvate + L-Aspartate 4-semialdehyde => (2S,4S)-4-Hydroxy-2,3,4,5-tetrahydrodipicolinate. L-Aspartate 4-semialdehyde + Pyruvate <=> (2S,4S)-4-Hydroxy-2,3,4,5-tetrahydrodipicolinate + H2O (R10147, EC 4.3.3.7). Catalysed by 4-hydroxy-tetrahydrodipicolinate synthase: HPTD01_1882, HPTD01_2262.
* (2S,4S)-4-Hydroxy-2,3,4,5-tetrahydrodipicolinate => 2,3,4,5-Tetrahydrodipicolinate. 2,3,4,5-Tetrahydrodipicolinate + NAD+ + H2O <=> (2S,4S)-4-Hydroxy-2,3,4,5-tetrahydrodipicolinate + NADH + H+ (R04198, EC 1.17.1.8). Catalysed by 4-hydroxy-tetrahydrodipicolinate reductase: HPTD01_814.
* (2S,4S)-4-Hydroxy-2,3,4,5-tetrahydrodipicolinate => 2,3,4,5-Tetrahydrodipicolinate. 2,3,4,5-Tetrahydrodipicolinate + NADP+ + H2O <=> (2S,4S)-4-Hydroxy-2,3,4,5-tetrahydrodipicolinate + NADPH + H+ (R04199, EC 1.17.1.8). Catalysed by 4-hydroxy-tetrahydrodipicolinate reductase: HPTD01_814.

[Other genes on the map]
* HPTD01_3358: Aspartate-semialdehyde dehydrogenase (EC [K00133; EC 1.2.1.11]
